GCF_964063415.1_Latilactobacillus_sakei_J33_protein_gapfilled_noO2_appliedMedium (Shinzen31/models_gapfilled): Pyrimidine metabolism
Organism: an organism or community that the file does not name
54 reactions and 35 genes.
The model file names no subsystems; reactions are grouped by the subsystem or pathway that their identifiers have in BiGG, VMH, KEGG or MetaCyc, so a group may be only a fragment of its pathway.

1. Uridine ribohydrolase, EC 3.2.2.3, 3.2.2.8
   Uridine + H2O <-> Uracil + D-Ribose  (cytosol)
   Genes: WP_016264561.1

2. deoxyuridine:orthophosphate 2-deoxy-D-ribosyltransferase, EC 2.4.2.1, 2.4.2.23, 2.4.2.3
   Deoxyuridine + Phosphate <-> Uracil + deoxyribose-1-phosphate  (cytosol)
   Genes: WP_016264982.1 or WP_035147224.1

3. Uridine:phosphate alpha-D-ribosyltransferase, EC 2.4.2.2, 2.4.2.3
   Phosphate + Uridine <-> Uracil + Ribose 1-phosphate  (cytosol)
   Genes: WP_035147224.1

4. UMP:diphosphate phospho-alpha-D-ribosyltransferase, EC 2.4.2.9
   Uracil + PRPP -> PPi + H+ + UMP  (cytosol)
   Genes: WP_011374652.1 and WP_011374832.1

5. dUTP:uridine 5'-phosphotransferase, EC 2.7.1.48
   Uridine + dUTP <-> H+ + UMP + dUDP  (cytosol)
   Genes: WP_226474417.1

6. ATP:UMP phosphotransferase, EC 2.7.4.14, 2.7.4.22, 2.7.4.4
   ATP + H+ + UMP <-> ADP + UDP  (cytosol)
   Genes: WP_011374960.1

7. dGTP:uridine 5'-phosphotransferase, EC 2.7.1.48
   dGTP + Uridine <-> H+ + UMP + dGDP  (cytosol)
   Genes: WP_226474417.1

8. ITP:uridine 5'-phosphotransferase, EC 2.7.1.48
   ITP + Uridine <-> H+ + IDP + UMP  (cytosol)
   Genes: WP_226474417.1

9. ITP:cytidine 5'-phosphotransferase, EC 2.7.1.48
   ITP + Cytidine <-> IDP + CMP + H+  (cytosol)
   Genes: WP_226474417.1

10. dATP:uridine 5'-phosphotransferase, EC 2.7.1.48
   dATP + Uridine <-> H+ + UMP + dADP  (cytosol)
   Genes: WP_226474417.1

11. dCTP:uridine 5'-phosphotransferase, EC 2.7.1.48
   Uridine + dCTP <-> H+ + UMP + dCDP  (cytosol)
   Genes: WP_226474417.1

12. dCTP:cytidine 5'-phosphotransferase, EC 2.7.1.48
   dCTP + Cytidine <-> CMP + H+ + dCDP  (cytosol)
   Genes: WP_226474417.1

13. ATP:dCMP phosphotransferase, EC 2.7.4.14, 2.7.4.25
   ATP + H+ + dCMP <-> ADP + dCDP  (cytosol)
   Genes: WP_025015757.1

14. dATP:cytidine 5'-phosphotransferase, EC 2.7.1.48
   dATP + Cytidine <-> CMP + H+ + dADP  (cytosol)
   Genes: WP_226474417.1

15. dGTP:cytidine 5'-phosphotransferase, EC 2.7.1.48
   dGTP + Cytidine <-> CMP + H+ + dGDP  (cytosol)
   Genes: WP_226474417.1

16. dUTP:cytidine 5'-phosphotransferase, EC 2.7.1.48
   dUTP + Cytidine <-> CMP + H+ + dUDP  (cytosol)
   Genes: WP_226474417.1

17. ATP:dUMP phosphotransferase, EC 2.7.4.4, 2.7.4.9
   ATP + H+ + dUMP <-> ADP + dUDP  (cytosol)
   Genes: WP_101377657.1

18. Cytidine:orthophosphate alpha-D-ribosyltransferase, EC 2.4.2.2
   Phosphate + Cytidine <-> Cytosine + Ribose 1-phosphate  (cytosol)
   Genes: WP_035147224.1

19. Cytidine ribohydrolase, EC 3.2.2.3, 3.2.2.8
   H2O + Cytidine <-> Cytosine + D-Ribose  (cytosol)
   Genes: WP_016264561.1

20. Cytosine aminohydrolase, EC 3.5.4.1
   H2O + H+ + Cytosine -> NH3 + Uracil  (cytosol)
   Genes: WP_016265319.1

21. thymidine:phosphate deoxy-alpha-D-ribosyltransferase, EC 2.4.2.2, 2.4.2.4
   Thymidine + Phosphate <-> Thymine + deoxyribose-1-phosphate  (cytosol)
   Genes: WP_035147224.1

22. (S)-dihydroorotate:NAD+ oxidoreductase, EC 1.3.1.14, 1.3.3.2
   S-Dihydroorotate + NAD <-> NADH + H+ + Orotate  (cytosol)
   Genes: WP_016265112.1 or WP_016265113.1

23. Orotidine-5'-phosphate:diphosphate phospho-alpha-D-ribosyl-transferase, EC 2.4.2.10
   PRPP + Orotate -> Orotidylic acid + PPi + H+  (cytosol)
   Genes: WP_011374661.1

24. orotidine-5'-phosphate carboxy-lyase (UMP-forming), EC 4.1.1.23
   H+ + Orotidylic acid -> CO2 + UMP  (cytosol)
   Genes: WP_016265114.1

25. ATP:pseudouridine 5'-phosphotransferase, EC 2.7.1.83
   Pseudouridine + ATP -> Pseudouridine 5'-phosphate + ADP + H+  (cytosol)
   Genes: WP_011373963.1

26. dCMP aminohydrolase, EC 3.5.4.12
   dCMP + H2O + H+ -> dUMP + NH3  (cytosol)
   Genes: WP_011374770.1

27. 5,10-Methylenetetrahydrofolate:dUMP C-methyltransferase, EC 2.1.1.45
   5-10-Methylenetetrahydrofolate + dUMP -> dTMP + Dihydrofolate  (cytosol)
   Genes: WP_162100795.1

28. ATP:dTMP phosphotransferase, EC 2.7.4.12, 2.7.4.13, 2.7.4.9
   ATP + H+ + dTMP <-> dTDP + ADP  (cytosol)
   Genes: WP_101377657.1

29. hydrogen-carbonate:L-glutamine amido-ligase (ADP-forming, carbamate-phosphorylating), EC 6.3.5.5
   H2CO3 + H2O + 2 ATP + L-Glutamine -> 2 ADP + Phosphate + L-Glutamate + 2 H+ + Carbamoylphosphate  (cytosol)
   Genes: WP_016265111.1 and WP_011374656.1

30. Carbamoyl-phosphate:L-aspartate carbamoyltransferase, EC 2.1.3.2
   L-Aspartate + Carbamoylphosphate -> Phosphate + H+ + N-Carbamoyl-L-aspartate  (cytosol)
   Genes: WP_016265109.1

31. (S)-Dihydroorotate amidohydrolase, EC 3.5.2.3
   H2O + S-Dihydroorotate <-> N-Carbamoyl-L-aspartate + H+  (cytosol)
   Genes: WP_016265110.1

32. ATP:uridine 5'-phosphotransferase, EC 2.7.1.48
   ATP + Uridine -> ADP + H+ + UMP  (cytosol)
   Genes: WP_226474417.1

33. ATP:UDP phosphotransferase, EC 2.7.4.6
   ATP + UDP <-> ADP + UTP  (cytosol)

34. UTP:L-glutamine amido-ligase (ADP-forming), EC 6.3.4.2
   UTP + H2O + ATP + L-Glutamine -> ADP + Phosphate + L-Glutamate + CTP + 2 H+  (cytosol)
   Genes: WP_011375321.1

35. 2'-Deoxyuridine 5'-triphosphate:oxydized-thioredoxin 2'-oxidoreductase, EC 1.17.4.2
   CTP + trdrd -> dCTP + H2O + trdox  (cytosol)
   Genes: WP_056948103.1

36. NADPH:oxidized-thioredoxin oxidoreductase, EC 1.6.4.5, 1.8.1.9
   NADPH + H+ + trdox <-> NADP + trdrd  (cytosol)
   Genes: WP_011374144.1 or WP_100970141.1

37. 2'-Deoxyuridine 5'-diphosphate:oxidized-thioredoxin 2'-oxidoreductase, EC 1.17.4.1
   UDP + trdrd -> dUDP + H2O + trdox  (cytosol)
   Genes: (WP_367294601.1 or WP_016265840.1 or WP_011374642.1) and (WP_367294340.1 or WP_367294604.1) and (WP_016265103.1 or WP_164510602.1)

38. 2'-Deoxycytidine diphosphate:oxidized-thioredoxin 2'-oxidoreductase, EC 1.17.4.1
   CDP + trdrd -> dCDP + H2O + trdox  (cytosol)
   Genes: (WP_367294601.1 or WP_016265840.1 or WP_011374642.1) and (WP_367294340.1 or WP_367294604.1) and (WP_016265103.1 or WP_164510602.1)

39. 2'-Deoxyuridine 5'-triphosphate:oxydized-thioredoxin 2'-oxidoreductase, EC 1.17.4.2
   UTP + trdrd -> H2O + dUTP + trdox  (cytosol)
   Genes: WP_056948103.1

40. dUTP nucleotidohydrolase, EC 3.6.1.19, 3.6.1.23
   H2O + dUTP -> PPi + 2 H+ + dUMP  (cytosol)
   Genes: WP_011375374.1

41. ATP:CDP phosphotransferase, EC 2.7.4.6
   ATP + CDP <-> ADP + CTP  (cytosol)

42. UTP:cytidine 5'-phosphotransferase, EC 2.7.1.48
   UTP + Cytidine -> UDP + CMP + H+  (cytosol)
   Genes: WP_226474417.1

43. UTP:ammonia ligase(ADP-forming), EC 6.3.4.2
   ATP + NH3 + UTP -> ADP + Phosphate + CTP + 2 H+  (cytosol)
   Genes: WP_011375321.1

44. UTP:uridine 5'-phosphotransferase, EC 2.7.1.48
   UTP + Uridine -> UDP + H+ + UMP  (cytosol)
   Genes: WP_226474417.1

45. ATP:cytidine 5'-phosphotransferase, EC 2.7.1.-, 2.7.1.213, 2.7.1.48
   ATP + Cytidine -> ADP + CMP + H+  (cytosol)
   Genes: WP_226474417.1

46. dTTP:cytidine 5'-phosphotransferase, EC 2.7.1.48
   TTP + Cytidine -> CMP + H+ + dTDP  (cytosol)
   Genes: WP_226474417.1

47. ATP:thymidine 5'-phosphotransferase, EC 2.7.1.21
   ATP + Thymidine -> ADP + H+ + dTMP  (cytosol)
   Genes: WP_011374837.1

48. dTTP:uridine 5'-phosphotransferase, EC 2.7.1.48
   Uridine + TTP -> H+ + UMP + dTDP  (cytosol)
   Genes: WP_226474417.1

49. ATP:CMP phosphotransferase, EC 2.7.4.14, 2.7.4.25
   ATP + CMP + H+ <-> ADP + CDP  (cytosol)
   Genes: WP_025015757.1

50. GTP:cytidine 5'-phosphotransferase, EC 2.7.1.-, 2.7.1.48
   GTP + Cytidine -> GDP + CMP + H+  (cytosol)
   Genes: WP_226474417.1

51. 2'-Deoxycytidine 5'-monophosphate phosphohydrolase, EC 3.1.3.-, 3.1.3.5
   H2O + dCMP -> Deoxycytidine + Phosphate  (cytosol)
   Genes: WP_367294433.1

52. GTP:uridine 5'-phosphotransferase, EC 2.7.1.48
   GTP + Uridine -> GDP + H+ + UMP  (cytosol)
   Genes: WP_226474417.1

53. ATP:deoxyuridine 5'-phosphotransferase, EC 2.7.1.21
   ATP + Deoxyuridine -> ADP + H+ + dUMP  (cytosol)
   Genes: WP_011374837.1

54. 5-Methylcytosine aminohydrolase, EC 3.5.4.1
   5-Methylcytosine + H2O + H+ -> NH3 + Thymine  (cytosol)
   Genes: WP_016265319.1